filtered-Reactions.tbl (DriesClose/Validation-PaRMMoSaHN): nucleoside and nucleotide degradation (archaea)
Organism: an organism or community that the file does not name
11 reactions and 3 genes.

- Phosphate + Adenosine ⇌ Adenine + Ribose 1-phosphate in the cytosol. Adenosine:phosphate alpha-D-ribosyltransferase (EC 2.4.2.1), encoded by EGBHEG_10585 or EGBHEG_10700 or EGBHEG_16100. KEGG R01561; MetaNetX MNXR103343.
- Phosphate + Deoxyadenosine ⇌ Adenine + deoxyribose-1-phosphate in the cytosol. Deoxyadenosine:orthophosphate ribosyltransferase (EC 2.4.2.1), encoded by EGBHEG_10585 or EGBHEG_10700 or EGBHEG_16100. KEGG R02557; MetaNetX MNXR103344.
- Phosphate + Deoxyguanosine ⇌ Guanine + deoxyribose-1-phosphate in the cytosol. Deoxyguanosine:orthophosphate ribosyltransferase (EC 2.4.2.1), encoded by EGBHEG_10585 or EGBHEG_10700 or EGBHEG_16100. KEGG R01969; MetaNetX MNXR103346.
- Phosphate + Guanosine ⇌ Ribose 1-phosphate + Guanine in the cytosol. guanosine:phosphate alpha-D-ribosyltransferase (EC 2.4.2.1), encoded by EGBHEG_10585 or EGBHEG_10700 or EGBHEG_16100. KEGG R02147; MetaNetX MNXR103345.
- Phosphate + Inosine ⇌ Ribose 1-phosphate + HYXN in the cytosol. inosine:phosphate alpha-D-ribosyltransferase (EC 2.4.2.1), encoded by EGBHEG_10585 or EGBHEG_10700 or EGBHEG_16100. KEGG R01863; MetaNetX MNXR103347.
- Phosphate + Deoxyinosine ⇌ HYXN + deoxyribose-1-phosphate in the cytosol. Deoxyinosine:orthophosphate ribosyltransferase (EC 2.4.2.1), encoded by EGBHEG_10585 or EGBHEG_10700 or EGBHEG_16100. KEGG R02748; MetaNetX MNXR103348.
- Phosphate + Deoxyuridine ⇌ Uracil + deoxyribose-1-phosphate in the cytosol. deoxyuridine:orthophosphate 2-deoxy-D-ribosyltransferase (EC 2.4.2.1), encoded by EGBHEG_10585 or EGBHEG_10700 or EGBHEG_16100. KEGG R02484; MetaNetX MNXR97818.
- Phosphate + Nebularine ⇌ Ribose 1-phosphate + Purine in the cytosol. purine-nucleoside:phosphate ribosyltransferase (EC 2.4.2.1), encoded by EGBHEG_10585 or EGBHEG_10700 or EGBHEG_16100. KEGG R08368; MetaNetX MNXR103350.
- Phosphate + N-Ribosylnicotinamide → H+ + Ribose 1-phosphate + Nicotinamide in the cytosol. N-Ribosylnicotinamide:orthophosphate ribosyltransferase (EC 2.4.2.1), encoded by EGBHEG_10585 or EGBHEG_10700 or EGBHEG_16100. KEGG R02294; MetaNetX MNXR103048.
- Phosphate + Nicotinate D-ribonucleoside → H+ + Ribose 1-phosphate + Niacin in the cytosol. Nicotinate D-ribonucleoside:orthophosphate ribosyltransferase (EC 2.4.2.1), encoded by EGBHEG_10585 or EGBHEG_10700 or EGBHEG_16100. KEGG R02295; MetaNetX MNXR102011.
- Phosphate + Xanthosine → Ribose 1-phosphate + XAN in the cytosol. Xanthosine:orthophosphate ribosyltransferase (EC 2.4.2.1), encoded by EGBHEG_10585 or EGBHEG_10700 or EGBHEG_16100. KEGG R02297; MetaNetX MNXR103349.